One subsystem of MCF7_Zielinski_2017_core_trimmed (MathCancer/PhysiCell), a genome-scale metabolic model of Homo sapiens: 8 reactions and 9 genes.
The model file names no subsystems; reactions are grouped by the subsystem or pathway that their identifiers have in BiGG, VMH, KEGG or MetaCyc, so a group may be only a fragment of its pathway.

1. glucose 6-phosphate dehydrogenase, EC 1.1.1.363, 1.1.1.49
   D-Glucose 6-phosphate + Nicotinamide adenine dinucleotide phosphate -> 6-phospho-D-glucono-1,5-lactone + H+ + Nicotinamide adenine dinucleotide phosphate - reduced  (cytosol)
   Genes: G6PD

2. 6-phosphogluconolactonase, EC 3.1.1.31
   6-phospho-D-glucono-1,5-lactone + H2O -> 6-Phospho-D-gluconate + H+  (cytosol)
   Genes: PGLS

3. Phosphogluconate Dehydrogenase
   3 6-Phospho-D-gluconate + 3 Nicotinamide adenine dinucleotide phosphate -> 3 CO2 + 3 Nicotinamide adenine dinucleotide phosphate - reduced + 3 D-Ribulose 5-phosphate  (cytosol)
   Genes: PGD

4. ribulose 5-phosphate 3-epimerase, EC 5.1.3.1
   D-Ribulose 5-phosphate <-> D-Xylulose 5-phosphate  (cytosol)
   Genes: RPE or RPE

5. transketolase, EC 2.2.1.1
   alpha-D-Ribose 5-phosphate + D-Xylulose 5-phosphate <-> Glyceraldehyde 3-phosphate + Sedoheptulose 7-phosphate  (cytosol)
   Genes: TKT or TKTL1 or TKTL2

6. transaldolase, EC 2.2.1.2
   Glyceraldehyde 3-phosphate + Sedoheptulose 7-phosphate <-> D-Erythrose 4-phosphate + D-Fructose 6-phosphate  (cytosol)
   Genes: TALDO1

7. transketolase, EC 2.2.1.1
   D-Erythrose 4-phosphate + D-Xylulose 5-phosphate <-> D-Fructose 6-phosphate + Glyceraldehyde 3-phosphate  (cytosol)
   Genes: TKT or TKTL1 or TKTL2

8. ribose-5-phosphate isomerase, EC 5.3.1.6
   alpha-D-Ribose 5-phosphate <-> D-Ribulose 5-phosphate  (cytosol)
   Genes: RPIA

Subsystem: Pentose phosphate pathway